Lactobacillus johnsonii strain UMNLJ113 (Tjmoutinho/Lactobacillus): Vitamin B6 metabolism
Organism: Lactobacillus johnsonii
5 reactions and 2 genes.
The model file names no subsystems; reactions are grouped by the subsystem or pathway that their identifiers have in BiGG, VMH, KEGG or MetaCyc, so a group may be only a fragment of its pathway.

1. D-erythrose 4-phosphate:NAD+ oxidoreductase (rxn01331_c), EC 1.2.1.72
   H2O + NAD + D-Erythrose4-phosphate => NADH + 2 H+ + 4-Phosphoerythronate  (cytosol)
   Genes: 33959_._348_._peg_._888

2. ATP:pyridoxal 5'-phosphotransferase (rxn00124_c), EC 2.7.1.35
   ATP + Pyridoxal <=> ADP + Pyridoxal phosphate + H+  (cytosol)
   Genes: 33959_._348_._peg_._804

3. ATP:pyridoxine 5'-phosphotransferase (rxn01396_c), EC 2.7.1.-, 2.7.1.35
   ATP + Pyridoxol <=> ADP + H+ + Pyridoxine phosphate  (cytosol)
   Genes: 33959_._348_._peg_._804

4. ATP:pyridoxal 5'-phosphotransferase (rxn01807_c), EC 2.7.1.35
   ATP + PM <=> ADP + H+ + Pyridoxamine phosphate  (cytosol)
   Genes: 33959_._348_._peg_._804

5. Pyridoxal 5-phosphate synthase (rxn05144_c)
   L-Glutamine + Glyceraldehyde3-phosphate + D-Ribulose5-phosphate => 3 H2O + Phosphate + Pyridoxal phosphate + L-Glutamate + H+  (cytosol)